Methionine Metabolism in Parabacteroides merdae ATCC 43184
Subsystem of Parabacteroides merdae ATCC 43184 (cgj-tang/MAMBO_MCMC_run), a genome-scale metabolic model of Parabacteroides merdae ATCC 43184. It holds 7 reactions and 6 genes.
The model file names no subsystems; reactions are grouped by the subsystem or pathway that their identifiers have in BiGG, VMH, KEGG or MetaCyc, so a group may be only a fragment of its pathway.

reaction | equation | compartment | EC | gene rule | PMID
S-adenosylhomocysteine nucleosidase | S-Adenosyl-L-homocysteine + Water → Adenine + S-Ribosyl-L-homocysteine | cytosol | 3.2.2.9 | - | -
O-acetylhomoserine (thiol)-lyase | O-Acetyl-L-homoserine + Hydrogen sulfide → acetate + proton + L-homocysteine | cytosol | 2.5.1.49 | 411477.4.peg.1583 [g82] or 411477.4.peg.2790 [g83] | -
cystathionine beta-synthase | L-homocysteine + L-serine → L-cystathionine + Water | cytosol | 4.2.1.22 | - | -
cystathionine g-lyase | L-cystathionine + Water → 2-Oxobutanoate + L-cysteine + Ammonium | cytosol | 4.4.1.1 | - | -
homoserine O-succinyltransferase | L-homoserine + Succinyl-CoA → Coenzyme A + O-Succinyl-L-homoserine | cytosol | 2.3.1.46 | 0000000.0.peg.2894 [g358] | -
O-succinylhomoserine lyase (H2S), irreversible | Hydrogen sulfide + O-Succinyl-L-homoserine → proton + L-homocysteine + Succinate | cytosol | 4.2.99.9 | 0000000.0.peg.1583 [g580] or 0000000.0.peg.2790 [g581] | -
methionine adenosyltransferase | ATP + Water + L-methionine → S-Adenosyl-L-methionine + hydrogenphosphate + Diphosphate | cytosol | 1.1.1.40 | 0000000.0.peg.623 [g423] | -

Genes: 411477.4.peg.1583, 411477.4.peg.2790, 0000000.0.peg.2894, 0000000.0.peg.623, 0000000.0.peg.1583, 0000000.0.peg.2790